Glycine, serine, alanine, and threonine metabolism in Clostridium perfringens ATCC 13124
Subsystem of AGORA 1.03 Clostridium perfringens ATCC 13124, a genome-scale metabolic model of Clostridium perfringens ATCC 13124. It holds 12 reactions and 16 genes.

reaction | equation | compartment | EC | gene rule | PMID
ASAD: aspartate-semialdehyde dehydrogenase | L-Aspartate 4-semialdehyde + NADP+ + phosphate <=> 4-Phospho-L-aspartate + H+ + NADPH | cytosol | 1.2.1.11 | 195103.9.peg.2099 | -
ASPK: aspartate kinase | L-aspartate(1-) + ATP <=> 4-Phospho-L-aspartate + ADP | cytosol | 2.7.2.4 | 195103.9.peg.1875 | -
CHOLSH: Choline sulfate sulfohydrolase | Choline sulfate + H2O => Choline + H+ + sulfate | cytosol | 3.1.6.6 | g.203.peg.163 or g.203.peg.1447 | -
CHOLD: choline dehydrogenase | Choline + NAD+ => betaine aldehyde + H+ + NADH | cytosol | 1.1.1, 1.1.1.1 | g.203.peg.1078 or g.203.peg.2690 | -
GCCb: glycine cleavage complex | S-Aminomethyldihydrolipoylprotein + 5,6,7,8-Tetrahydrofolate => Dihydrolipolprotein + 5,10-Methylenetetrahydrofolate + Ammonium | cytosol | 2.1.2.10 | g.203.peg.2558 | -
PGCDr: 3-Phospho-D-glycerateNAD+ 2-oxidoreductase | 3-Phospho-D-glycerate + NAD+ <=> 3-phosphonatooxypyruvate(3-) + H+ + NADH | cytosol | - | 195103.9.peg.52 | -
PSERT: Phosphoserine Transaminase | 3-phosphonatooxypyruvate(3-) + L-glutamate(1-) => 2-Oxoglutarate + O-Phospho-L-serine | cytosol | 2.6.1.52 | - | -
PSP_L: Phosphoserine Phosphatase (L-Serine) | H2O + O-Phospho-L-serine => phosphate + L-serine | cytosol | 3.1.3.3 | 195103.9.peg.1328 or 195103.9.peg.221 or 195103.9.peg.2250 or 195103.9.peg.228 | -
CYSTS2: L-Serine hydro-lyase (adding homocysteine) | Hydrogen sulfide + L-serine => L-cysteine + H2O | cytosol | - | g.203.peg.860 | -
GHMT2: glycine hydroxymethyltransferase | L-serine + 5,6,7,8-Tetrahydrofolate => Glycine + H2O + 5,10-Methylenetetrahydrofolate | cytosol | - | 195103.9.peg.2123 | -
SPTc: serine-pyruvate aminotransferase | pyruvate + L-serine <=> L-alanine + 3-hydroxypyruvate | cytosol | 2.6.1.51 | g.203.peg.2767 and unknown gene | -
THRD_L: L-Threonine Deaminase | L-threonine => 2-Oxobutanoate + Ammonium | cytosol | 4.3.1.19 | 195103.9.peg.1321 | -